Pathway: Lysine degradation - Mycobacterium tuberculosis BT2
KEGG pathway mtuu00310
Organism: Mycobacterium tuberculosis BT2 (Prokaryotes > Bacteria > Actinomycetota > Mycobacterium)
Genes are placed on KEGG's reference pathway by orthology. The organism may not use every step.
Class: Metabolism > Amino acid metabolism

Reactions:
  5-Aminopentanoate <=> 5-Oxopentanoate. 5-Aminopentanoate + 2-Oxoglutarate <=> 5-Oxopentanoate + L-Glutamate (R02274, EC 2.6.1.48). Catalysed by 4-aminobutyrate aminotransferase / (S)-3-amino-2-methylpropionate transaminase / 5-aminovalerate transaminase: gabT (HKBT2_2734).
  5-Oxopentanoate <=> Glutarate. 5-Oxopentanoate + NAD+ + H2O <=> Glutarate + NADH + H+ (R02401, EC 1.2.1.20). Catalysed by succinate-semialdehyde dehydrogenase / glutarate-semialdehyde dehydrogenase: gabD1 (HKBT2_0250), gabD2 (HKBT2_1833).
  Glutaryl-CoA => Crotonoyl-CoA. Glutaryl-CoA + Electron-transferring flavoprotein <=> Crotonoyl-CoA + Reduced electron-transferring flavoprotein + CO2 (R02488, EC 1.3.8.6). Catalysed by glutaryl-CoA dehydrogenase: fadE7 (HKBT2_0415).
  Crotonoyl-CoA => (S)-3-Hydroxybutanoyl-CoA. (S)-3-Hydroxybutanoyl-CoA <=> Crotonoyl-CoA + H2O (R03026, EC 4.2.1.17). Catalysed by enoyl-CoA hydratase: echA8 (HKBT2_1136), echA14 (HKBT2_2627), echA12 (HKBT2_1575), echA17 (HKBT2_3199); 3-hydroxyacyl-CoA dehydrogenase / enoyl-CoA hydratase / 3-hydroxybutyryl-CoA epimerase: fadB (HKBT2_0904).
  (S)-3-Hydroxybutanoyl-CoA <=> Acetoacetyl-CoA. (S)-3-Hydroxybutanoyl-CoA + NAD+ <=> Acetoacetyl-CoA + NADH + H+ (R01975, EC 1.1.1.35). Catalysed by 3-hydroxyacyl-CoA dehydrogenase / enoyl-CoA hydratase / 3-hydroxybutyryl-CoA epimerase: fadB.
  Acetoacetyl-CoA => Acetyl-CoA. 2 Acetyl-CoA <=> CoA + Acetoacetyl-CoA (R00238, EC 2.3.1.16, 2.3.1.9). Catalysed by acetyl-CoA C-acetyltransferase: fadA2 (HKBT2_0260), fadA3 (HKBT2_1140), ltp3 (HKBT2_3733), HKBT2_0963, fadA4 (HKBT2_1413), HKBT2_1964, fadA5 (HKBT2_3756), fadA6 (HKBT2_3766), fadA (HKBT2_0903).
  L-2-Aminoadipate 6-semialdehyde <=> L-2-Aminoadipate (R13037). Catalysed by L-aminoadipate-semialdehyde dehydrogenase: pcd (HKBT2_3478).
  Enzyme N6-(dihydrolipoyl)lysine => Enzyme N6-(lipoyl)lysine. Enzyme N6-(dihydrolipoyl)lysine + NAD+ <=> Enzyme N6-(lipoyl)lysine + NADH + H+ (R07618, EC 1.8.1.4). Catalysed by dihydrolipoyl dehydrogenase: lpd (HKBT2_0480).
  (S)-5-Amino-3-oxohexanoic acid => Acetoacetate + L-3-Aminobutyryl-CoA. (S)-5-Amino-3-oxohexanoic acid + Acetyl-CoA <=> L-3-Aminobutyryl-CoA + Acetoacetate (R10564, EC 2.3.1.247). Catalysed by 3-keto-5-aminohexanoate cleavage enzyme: HKBT2_1818.
  4-Trimethylammoniobutanal => 4-Trimethylammoniobutanoate. 4-Trimethylammoniobutanal + NAD+ + H2O <=> 4-Trimethylammoniobutanoate + NADH + H+ (R03283, EC 1.2.1.3). Catalysed by aldehyde dehydrogenase (NAD+): HKBT2_0158, aldA (HKBT2_0808), HKBT2_0239.
